One subsystem of AGORA2 Enterococcus faecalis R508, a genome-scale metabolic model of Enterococcus faecalis R508, version 2.01: 11 reactions and 13 genes.

1. adenylsuccinate lyase, EC 4.3.2.2
   N6-(1,2-Dicarboxyethyl)-AMP <=> AMP + Fumarate  (cytosol)
   Genes: (HMPREF1344_RS14855 or WP_002420049.1) or (WP_002420049.1 or HMPREF1344_RS14855)

2. adenylosuccinate lyase, EC 4.3.2.2
   (S)-2-[5-Amino-1-(5-phospho-D-ribosyl)imidazole-4-carboxamido]succinate <=> 5-Amino-1-(5-Phospho-D-ribosyl)imidazole-4-carboxamide + Fumarate  (cytosol)
   Genes: (HMPREF1344_RS14855 or WP_002420049.1) or (HMPREF1344_RS14855 or WP_002420049.1)

3. Phosphoribosylaminoimidazolecarboxamide Formyltransferase, EC 2.1.2.3
   10-Formyltetrahydrofolate + 5-Amino-1-(5-Phospho-D-ribosyl)imidazole-4-carboxamide <=> 5-Formamido-1-(5-phospho-D-ribosyl)imidazole-4-carboxamide + 5,6,7,8-Tetrahydrofolate  (cytosol)
   Genes: 1134801.3.2376_12.peg

4. IMP Cyclohydrolase, EC 2.1.2.3, 3.5.4.10
   H2O + IMP <=> 5-Formamido-1-(5-phospho-D-ribosyl)imidazole-4-carboxamide  (cytosol)
   Genes: 1134801.3.2376_12.peg

5. Glutamine Phosphoribosyldiphosphate Amidotransferase, EC 2.4.2.14
   L-glutamine + H2O + 5-Phospho-alpha-D-ribose 1-diphosphate => L-glutamate + Diphosphate + 5-Phospho-beta-D-ribosylamine  (cytosol)
   Genes: 1134801.3.2373.peg

6. phosphoribosylglycinamide synthetase, EC 6.3.4.13
   ATP + Glycine + 5-Phospho-beta-D-ribosylamine => ADP + N1-(5-Phospho-D-ribosyl)glycinamide + H+ + phosphate  (cytosol)
   Genes: 1134801.3.2377.peg

7. phosphoribosylglycinamide formyltransferase, irreversible, EC 2.1.2.2
   10-Formyltetrahydrofolate + N1-(5-Phospho-D-ribosyl)glycinamide => N2-Formyl-N1-(5-phospho-D-ribosyl)glycinamide + H+ + 5,6,7,8-Tetrahydrofolate  (cytosol)
   Genes: 1134801.3.2375_3.peg

8. Phosphoribosylformylglycinamidine Synthase, EC 6.3.5.3
   ATP + N2-Formyl-N1-(5-phospho-D-ribosyl)glycinamide + L-glutamine + H2O => ADP + 2-(Formamido)-N1-(5-phospho-D-ribosyl)acetamidine + L-glutamate + H+ + phosphate  (cytosol)
   Genes: 1134801.3.2370_7.peg or 1134801.3.2371_6.peg or 1134801.3.2372_5.peg

9. phosphoribosylaminoimidazole synthase, EC 6.3.3.1
   ATP + 2-(Formamido)-N1-(5-phospho-D-ribosyl)acetamidine => ADP + 5-amino-1-(5-phospho-D-ribosyl)imidazole + 2 H+ + phosphate  (cytosol)
   Genes: 1134801.3.2374_8.peg

10. Phosphoribosylaminoimidazole carboxylase, EC 4.1.1.21
   5-amino-1-(5-phospho-D-ribosyl)imidazole + ATP + Bicarbonate => 5-amino-1-(5-phospho-D-ribosyl)imidazole-4-carboxylate + ADP + H+ + phosphate  (cytosol)
   Genes: 1134801.3.2256_9.peg or 1134801.3.2368_9.peg

11. phosphoribosylaminoimidazolesuccinocarboxamide synthase, EC 6.3.2.6
   5-amino-1-(5-phospho-D-ribosyl)imidazole-4-carboxylate + L-aspartate + ATP => (S)-2-[5-Amino-1-(5-phospho-D-ribosyl)imidazole-4-carboxamido]succinate + ADP + H+ + phosphate  (cytosol)
   Genes: 1134801.3.2369_10.peg

Genes: HMPREF1344_RS14855, WP_002420049.1, 1134801.3.2376_12.peg, 1134801.3.2256_9.peg, 1134801.3.2368_9.peg, 1134801.3.2375_3.peg, 1134801.3.2373.peg, 1134801.3.2377.peg, 1134801.3.2374_8.peg, 1134801.3.2369_10.peg, 1134801.3.2370_7.peg, 1134801.3.2371_6.peg, 1134801.3.2372_5.peg

Subsystem: Purine synthesis